Fatty Acid Degradation in an organism or community that the file does not name
Subsystem of SRR9275282.asm1 (Gibbons-Lab/2021_microbiome_course_data), a genome-scale metabolic model of an organism or community that the file does not name. It holds 5 reactions and 7 genes.
The model file names no subsystems; reactions are grouped by the subsystem or pathway that their identifiers have in BiGG, VMH, KEGG or MetaCyc, so a group may be only a fragment of its pathway.

- Crotonoyl-CoA + H+ + NADH => Butanoyl-CoA + NAD+ in the cytosol. Acyl-CoA dehydrogenase (butanoyl-CoA) (EC 1.3.1.44, 1.3.1.9, 1.3.99.2), encoded by k141_138_16. KEGG R01171; MetaNetX MNXR95305.
- H+ + Trans-Hex-2-enoyl-CoA + NADH <=> Hexanoyl-CoA (n-C6:0CoA) + NAD+ in the cytosol. Acyl-CoA dehydrogenase (hexanoyl-CoA) (EC 1.3.1.44), encoded by k141_138_16. MetaNetX MNXR95308.
- NAD+ + Octanoyl-CoA (n-C8:0CoA) <=> H+ + NADH + Trans-Oct-2-enoyl-CoA in the cytosol. Acyl-CoA dehydrogenase (octanoyl-CoA) (EC 1.3.99.3), encoded by k141_138_16. MetaNetX MNXR95310.
- ATP + CoA + Tetradecanoate (n-C14:0) => AMP + Diphosphate + Tetradecanoyl-CoA (n-C14:0CoA) in the cytosol. Fatty acid  CoA ligase  tetradecanoate, encoded by k141_183_88 or k141_212_20 or k141_232_64 or k141_244_26 or k141_270_72 or k141_276_10. MetaNetX MNXR99145.
- NAD+ + Tetradecanoyl-CoA (n-C14:0CoA) <=> H+ + NADH + Trans-Tetradec-2-enoyl-CoA in the cytosol. Acyl-CoA dehydrogenase (tetradecanoyl-CoA) (EC 1.3.99.3), encoded by k141_138_16. MetaNetX MNXR95315.

Genes: k141_138_16, k141_183_88, k141_212_20, k141_232_64, k141_244_26, k141_270_72, k141_276_10